Pathway: Bacterial secretion system - Sulfobacillus acidophilus DSM 10332
KEGG pathway sap03070
Organism: Sulfobacillus acidophilus DSM 10332 (Prokaryotes > Bacteria > Clostridia > Sulfobacillus)
Projected from a reference pathway through KEGG orthologs, so not all of it need apply to this organism.
Class: Environmental Information Processing > Membrane transport

Genes
  Sulac_1536: protein-export membrane protein SecD [K03072]
  Sulac_1537: protein translocase subunit secF [K03074]
  Sulac_0262: preprotein translocase, SecE subunit [K03073]
  Sulac_0749: preprotein translocase, SecG subunit [K03075]
  Sulac_0307: preprotein translocase, SecY subunit [K03076]
  Sulac_1409: protein translocase subunit yajC [K03210]
  Sulac_3522: membrane protein insertase, YidC/Oxa1 family [K03217]
  Sulac_2815: Protein translocase subunit secA [K03070; EC 7.4.2.8]
  Sulac_2426: signal recognition particle-docking protein FtsY [K03110]
  Sulac_2422: signal recognition particle subunit FFH/SRP54 (srp54) [K03106; EC 3.6.5.4]
  Sulac_1098: Sec-independent protein translocase protein tatA/E-like protein [K03116]
  Sulac_2114: Sec-independent protein translocase protein tatA/E-like protein [K03116]
  Sulac_3395: Sec-independent protein translocase protein tatA/E-like protein [K03116]
  Sulac_3615: Sec-independent protein translocase protein tatA/E-like protein [K03116]
  Sulac_1327: Sec-independent protein translocase TatC [K03118]
  Sulac_3400: Sec-independent protein translocase TatC [K03118]
